Unassigned in Oscillibacter nov ERR1022355
Subsystem of AGORA2 Oscillibacter nov ERR1022355, a genome-scale metabolic model of Oscillibacter nov ERR1022355, version 2.01. It holds 3 reactions and 2 genes.
Reactions are grouped by the subsystem they have in other AGORA2 strains.

1. ATP:(R)-Glycerate 3-Phosphotransferase Ec:2.7.1.31 (r0339)
   ATP + D-glycerate => 3-Phospho-D-glycerate + ADP + H+  (cytoplasm)
   Genes: ERR1022355.contigs.RAST.CDS.1190

2. Isocitrate:NADP+ Oxidoreductase (Decarboxylating) Ec:1.1.1.42 (r0422)
   Isocitrate + NADP+ <=> oxalatosuccinate(3-) + H+ + NADPH  (cytoplasm)
   Genes: ERR1022355.contigs.RAST.CDS.858

3. Oxalosuccinate:NADP+ Oxidoreductase (Decarboxylating) Ec:1.1.1.42 (r0082)
   oxalatosuccinate(3-) + H+ => 2-Oxoglutarate + CO2  (cytoplasm)
   Genes: ERR1022355.contigs.RAST.CDS.858